Glycerolipid metabolism in Macrococcus caseolyticus (strain JCSC5402)
Subsystem of Path2Models BMID000000140841, a genome-scale metabolic model of Macrococcus caseolyticus (strain JCSC5402). It holds 9 reactions and 14 genes.
The model assigns no subsystems; reactions are grouped by the KEGG pathway of their KEGG reaction, so a group may be only a fragment of its pathway. Arrows are two-way because the pipeline did not curate directions.

1. ATP:(R)-glycerate 3-phosphotransferase, EC 2.7.1.31
   H(+) + 3-phospho-D-glycerate + ADP <=> D-glycerate + ATP  (intracellular)
   Genes: MCCL_0490

2. D-Glyceraldehyde:NAD+ oxidoreductase, EC 1.2.1.3
   H2O + D-glyceraldehyde + NAD(+) <=> 2 H(+) + NADH(2-) + D-glycerate  (intracellular)
   Genes: MCCL_0390 or MCCL_1656

3. UDPglucose:1,2-diacylglycerol 3-D-glucosyltransferase, EC 2.4.1.157
   H(+) + UDP + 3-D-Glucosyl-1,2-diacylglycerol <=> UDP-D-glucose(2-) + 1,2-diacyl-sn-glycerol  (intracellular)
   Genes: MCCL_0630

4. ATP:1,2-diacylglycerol 3-phosphotransferase, EC 2.7.1.107
   H(+) + a 1,2-diacylglycerol-3-phosphate + ADP <=> ATP + 1,2-diacyl-sn-glycerol  (intracellular)
   Genes: MCCL_1221 or MetaCyc_GI03_1232_MONOMER

5. 1,2-diacyl-sn-glycerol 3-phosphate phosphohydrolase, EC 3.1.3.4, 3.1.3.81
   1,2-diacyl-sn-glycerol + phosphate <=> a 1,2-diacylglycerol-3-phosphate + H2O  (intracellular)
   Genes: MCCL_1221

6. acyl-CoA:1-acyl-sn-glycerol-3-phosphate 2-O-acyltransferase, EC 2.3.1.51
   a 1,2-diacylglycerol-3-phosphate + CoA <=> 1-acyl-sn-glycerol 3-phosphate + acyl-CoA  (intracellular)
   Genes: MCCL_1076 or MCCL_1402 or MetaCyc_GI03_1087_MONOMER

7. acyl-CoA:sn-glycerol-3-phosphate 1-O-acyltransferase, EC 2.3.1.15
   CoA + 1-acyl-sn-glycerol 3-phosphate <=> acyl-CoA + sn-glycerol 3-phosphate(2-)  (intracellular)
   Genes: MCCL_0814 or MCCL_1010 or MetaCyc_GI03_826_MONOMER

8. ATP:glycerol 3-phosphotransferase, EC 2.7.1.30
   H(+) + sn-glycerol 3-phosphate(2-) + ADP <=> ATP + alditol  (intracellular)
   Genes: MCCL_0892 or MetaCyc_GI03_905_MONOMER

9. sn-glycerol-3-phosphate phosphohydrolase, EC 3.1.3.21
   H2O + sn-glycerol 3-phosphate(2-) <=> alditol + phosphate  (intracellular)
   Genes: MCCL_0892